Transport in Firmicutes bacterium HGW-Firmicutes-16
Subsystem of 2013777.0 (lanl/friendlyNets), a genome-scale metabolic model of Firmicutes bacterium HGW-Firmicutes-16. It holds 97 reactions and 78 genes.
The model file names no subsystems; reactions are grouped by the subsystem or pathway that their identifiers have in BiGG, VMH, KEGG or MetaCyc, so a group may be only a fragment of its pathway.

reaction | equation | compartment | EC | gene rule | PMID
rxn10344_c0: Lead (Pb+2) ABC transporter | Pb [cytosol] + H2O [cytosol] + ATP [cytosol] -> Pb [extracellular space] + ADP [cytosol] + Phosphate [cytosol] + H+ [cytosol] | several | - | PKM74025.1 or PKM73849.1 or PKM73875.1 or PKM72558.1 | -
rxn05542_c0: oligopeptide-transporting ATPase | L-alanylglycine [extracellular space] + H2O [cytosol] + ATP [cytosol] -> L-alanylglycine [cytosol] + ADP [cytosol] + Phosphate [cytosol] + H+ [cytosol] | several | 3.6.3.23, 3.A.1.5.- | PKM73384.1 | -
rxn05545_c0: Dipeptide transport via ABC system (ala-thr) | ala-L-Thr-L [extracellular space] + H2O [cytosol] + ATP [cytosol] -> ala-L-Thr-L [cytosol] + ADP [cytosol] + Phosphate [cytosol] + H+ [cytosol] | several | 3.A.1.5.- | PKM73384.1 | -
rxn11268_c0: phosphate ABC transporter permease protein | PPi [cytosol] + H+ [cytosol] -> PPi [extracellular space] + H+ [extracellular space] | several | - | PKM72933.1 | -
rxn05541_c0: Dipeptide transport via ABC system (ala-glu) | ala-L-glu-L [extracellular space] + H2O [cytosol] + ATP [cytosol] -> ala-L-glu-L [cytosol] + ADP [cytosol] + Phosphate [cytosol] + H+ [cytosol] | several | 3.A.1.5.- | PKM73384.1 | -
rxn05647_c0: salicin transport via PEP:Pyr PTS | Phosphoenolpyruvate [cytosol] + Salicin [extracellular space] <-> Salicin-6P [cytosol] + Pyruvate [cytosol] | several | - | PKM72282.1 | -
rxn05569_c0: D-glucosamine transport via PEP:Pyr PTS | GLUM [extracellular space] + Phosphoenolpyruvate [cytosol] <-> D-Glucosamine phosphate [cytosol] + Pyruvate [cytosol] | several | - | PKM72282.1 | -
rxn05560_c0: D-fructose transport via PEP:Pyr PTS | D-Fructose [extracellular space] + Phosphoenolpyruvate [cytosol] <-> D-fructose-1-phosphate [cytosol] + Pyruvate [cytosol] | several | - | PKM72282.1 | -
rxn05617_c0: mannitol transport via PEP:Pyr PTS | D-Mannitol [extracellular space] + Phosphoenolpyruvate [cytosol] <-> D-mannitol-1-phosphate [cytosol] + Pyruvate [cytosol] | several | - | PKM72282.1 | -
rxn05607_c0: maltose transport via PEP:Pyr PTS | Maltose [extracellular space] + Phosphoenolpyruvate [cytosol] <-> maltose-6-phosphate [cytosol] + Pyruvate [cytosol] | several | - | PKM72282.1 | -
rxn05655_c0: sucrose transport via PEP:Pyr PTS | Sucrose [extracellular space] + Phosphoenolpyruvate [cytosol] <-> 6-Phosphosucrose [cytosol] + Pyruvate [cytosol] | several | - | PKM72282.1 | -
rxn05567_c0: Galactitol transport via PEP:Pyr PTS | Dulcose [extracellular space] + Phosphoenolpyruvate [cytosol] <-> Galactitol 1-phosphate [cytosol] + Pyruvate [cytosol] | several | - | PKM72282.1 | -
rxn05485_c0: N-Acetyl-D-glucosamine transport via PEP:Pyr PTS | N-Acetyl-D-glucosamine [extracellular space] + Phosphoenolpyruvate [cytosol] <-> Pyruvate [cytosol] + N-Acetyl-D-glucosamine 6-phosphate [cytosol] | several | - | PKM72282.1 | -
rxn05501_c0: arbutin transport via PEP:Pyr PTS | Ursin [extracellular space] + Phosphoenolpyruvate [cytosol] <-> Arbutin-6P [cytosol] + Pyruvate [cytosol] | several | - | PKM72282.1 | -
rxn08535_c0: Fructose transport via PEP:Pyr PTS (f6p generating) (periplasm) | Phosphoenolpyruvate [cytosol] + D-Fructose [extracellular space] <-> Pyruvate [cytosol] + D-fructose-6-phosphate [cytosol] | several | - | PKM72277.1 or PKM72278.1 | -
rxn09242_c0: D-sorbitol transport via PEP:Pyr PTS (periplasm) | Sorbitol [extracellular space] + Phosphoenolpyruvate [cytosol] <-> Sorbitol 6-phosphate [cytosol] + Pyruvate [cytosol] | several | - | PKM72282.1 | -
rxn05610_c0: D-mannose transport via PEP:Pyr PTS | D-Mannose [extracellular space] + Phosphoenolpyruvate [cytosol] <-> Pyruvate [cytosol] + D-mannose-6-phosphate [cytosol] | several | - | PKM72282.1 or PKM72277.1 or PKM72278.1 | -
rxn05226_c0: D-glucose transport via PEP:Pyr PTS | D-Glucose [extracellular space] + Phosphoenolpyruvate [cytosol] <-> D-glucose-6-phosphate [cytosol] + Pyruvate [cytosol] | several | - | PKM72282.1 | -
rxn02005_c0: trehalose transport via PEP:Pyr PTS | TRHL [extracellular space] + Phosphoenolpyruvate [cytosol] <-> Trehalose 6-phosphate [cytosol] + Pyruvate [cytosol] | several | - | PKM72282.1 | -
rxn05221_c0: Na+/Proline-L symporter | L-Proline [extracellular space] + Na+ [extracellular space] <-> L-Proline [cytosol] + Na+ [cytosol] | several | - | PKM72636.1 or PKM74223.1 or PKM72020.1 | -
rxn05516_c0: Cadmium-translocating P-type ATPase | Cd2+ [cytosol] + H2O [cytosol] + ATP [cytosol] -> Cd2+ [extracellular space] + ADP [cytosol] + Phosphate [cytosol] + H+ [cytosol] | several | 3.6.3.3, 3.6.3.46, 3.A.3.-.- | PKM74025.1 or PKM73849.1 or PKM73875.1 or PKM72558.1 | -
rxn08192_c0: Cob(1)alamin transport via ABC system (periplasm) | Cbl [extracellular space] + H2O [cytosol] + ATP [cytosol] -> Cbl [cytosol] + ADP [cytosol] + Phosphate [cytosol] + H+ [cytosol] | several | 3.6.3.33 | PKM72990.1 | -
rxn05514_c0: calcium transport in/out via proton antiporter | Ca2+ [cytosol] + H+ [extracellular space] <-> Ca2+ [extracellular space] + H+ [cytosol] | several | 2.A.19.-.- | PKM71790.1 | -
rxn05161_c0: nonpolar-amino-acid-transporting ATPase | L-Leucine [extracellular space] + H2O [cytosol] + ATP [cytosol] -> L-Leucine [cytosol] + ADP [cytosol] + Phosphate [cytosol] + H+ [cytosol] | several | 3.6.3.22 | PKM73966.1 or PKM72212.1 or PKM72033.1 or PKM72211.1 or PKM73965.1 or PKM72215.1 or PKM72030.1 or PKM73968.1 or PKM74239.1 or PKM72213.1 or PKM72032.1 or PKM72031.1 or PKM73967.1 or PKM72214.1 or PKM72034.1 | -
rxn05539_c0: oligopeptide-transporting ATPase | Cys-Gly [extracellular space] + H2O [cytosol] + ATP [cytosol] -> Cys-Gly [cytosol] + ADP [cytosol] + Phosphate [cytosol] + H+ [cytosol] | several | 3.6.3.23, 3.A.1.5.- | PKM73384.1 or PKM74371.1 or PKM74369.1 or PKM73382.1 | -
rxn05466_c0: Ammonia transport via diffusion | NH3 [extracellular space] <-> NH3 [cytosol] | several | - | PKM71652.1 | -
rxn08153_c0: arginine/ornithine antiporter (periplasm) | L-Arginine [extracellular space] + Ornithine [cytosol] <-> Ornithine [extracellular space] + L-Arginine [cytosol] | several | - | PKM74435.1 | -
rxn05174_c0: nickel transport via ABC system | Ni2+ [extracellular space] + H2O [cytosol] + ATP [cytosol] -> Ni2+ [cytosol] + ADP [cytosol] + Phosphate [cytosol] + H+ [cytosol] | several | 3.6.3.24, 7.2.2.i | PKM74370.1 or PKM73383.1 | -
rxn05595_c0: potassium irreversible transport via proton symporter | K+ [extracellular space] + H+ [extracellular space] <-> K+ [cytosol] + H+ [cytosol] | several | 2.A.37.-.- | PKM72181.1 or PKM72180.1 | -
rxn05535_c0: oligopeptide-transporting ATPase | Gly-Met [extracellular space] + H2O [cytosol] + ATP [cytosol] -> Gly-Met [cytosol] + ADP [cytosol] + Phosphate [cytosol] + H+ [cytosol] | several | 3.6.3.23, 3.A.1.5.- | PKM73384.1 | -
rxn05145_c0: phosphate-transporting ATPase | Phosphate [extracellular space] + H2O [cytosol] + ATP [cytosol] -> ADP [cytosol] + 2 Phosphate [cytosol] + H+ [cytosol] | several | 3.6.3.27, 3.A.1.7.-, 7.3.2.1 | PKM73804.1 or PKM72310.1 or PKM71820.1 or PKM73796.1 or PKM73803.1 or PKM73802.1 or PKM73801.1 or PKM72759.1 | -
rxn05150_c0: zinc transport via ABC system | Zn2+ [extracellular space] + H2O [cytosol] + ATP [cytosol] -> Zn2+ [cytosol] + ADP [cytosol] + Phosphate [cytosol] + H+ [cytosol] | several | 3.A.1.15.-, 7.2.2.s | PKM72407.1 or PKM72406.1 or PKM72408.1 | -
rxn05533_c0: oligopeptide-transporting ATPase | ala-L-asp-L [extracellular space] + H2O [cytosol] + ATP [cytosol] -> ala-L-asp-L [cytosol] + ADP [cytosol] + Phosphate [cytosol] + H+ [cytosol] | several | 3.6.3.23, 3.A.1.5.- | PKM73384.1 | -
rxn05612_c0: melibiose transport in via symport | Melibiose [extracellular space] + H+ [extracellular space] <-> Melibiose [cytosol] + H+ [cytosol] | several | - | PKM74438.1 | -
rxn05172_c0: ATP phosphohydrolase (taurine-importing) | Taurine [extracellular space] + H2O [cytosol] + ATP [cytosol] -> Taurine [cytosol] + ADP [cytosol] + Phosphate [cytosol] + H+ [cytosol] | several | 3.6.3.36, 3.A.1.17.- | PKM73158.1 | -
rxn12850_c0: Gly-Phe ABC transporters | Gly-Phe [extracellular space] + H2O [cytosol] + ATP [cytosol] -> ADP [cytosol] + Phosphate [cytosol] + H+ [cytosol] + Gly-Phe [cytosol] | several | 3.A.1.5.- | PKM73384.1 | -
rxn05175_c0: spermidine transport via ABC system | Spermidine [extracellular space] + H2O [cytosol] + ATP [cytosol] -> Spermidine [cytosol] + ADP [cytosol] + Phosphate [cytosol] + H+ [cytosol] | several | 3.6.3.31 | PKM73415.1 or PKM73413.1 or PKM73438.1 or PKM73414.1 | -
rxn12848_c0: Gly-Cys ABC transporters | Gly-Cys [extracellular space] + H2O [cytosol] + ATP [cytosol] -> ADP [cytosol] + Phosphate [cytosol] + H+ [cytosol] + Gly-Cys [cytosol] | several | 3.A.1.5.- | PKM73384.1 or PKM73764.1 or PKM72209.1 or PKM73765.1 or PKM72210.1 | -
rxn05163_c0: putrescine transport via ABC system | Putrescine [extracellular space] + H2O [cytosol] + ATP [cytosol] -> ADP [cytosol] + Phosphate [cytosol] + H+ [cytosol] + Putrescine [cytosol] | several | 3.6.3.31 | PKM73415.1 or PKM73413.1 or PKM73414.1 or PKM73438.1 | -
rxn05547_c0: oligopeptide-transporting ATPase | Gly-Gln [extracellular space] + H2O [cytosol] + ATP [cytosol] -> ADP [cytosol] + Phosphate [cytosol] + H+ [cytosol] + Gly-Gln [cytosol] | several | 3.6.3.23, 3.A.1.5.- | PKM73384.1 | -
rxn05682_c0: allantoin transport in via proton symport | Allantoin [extracellular space] + H+ [extracellular space] <-> Allantoin [cytosol] + H+ [cytosol] | several | - | PKM72187.1 | -
rxn05645_c0: riboflavin transport in via proton symport | Riboflavin [extracellular space] + H+ [extracellular space] <-> H+ [cytosol] + Riboflavin [cytosol] | several | - | PKM72910.1 | -
rxn05173_c0: L-arabinose transport via ABC system | L-Arabinose [extracellular space] + H2O [cytosol] + ATP [cytosol] -> ADP [cytosol] + Phosphate [cytosol] + H+ [cytosol] + L-Arabinose [cytosol] | several | - | PKM72402.1 or PKM72403.1 or PKM72401.1 | -
rxn05515_c0: ATP phosphohydrolase (vitamin B12-importing) | Vitamin B12r [extracellular space] + H2O [cytosol] + ATP [cytosol] -> Vitamin B12r [cytosol] + ADP [cytosol] + Phosphate [cytosol] + H+ [cytosol] | several | 3.6.3.33 | PKM72990.1 | -
rxn05527_c0: cytosine transport in via proton symport | Cytosine [extracellular space] + H+ [extracellular space] <-> H+ [cytosol] + Cytosine [cytosol] | several | - | PKM72187.1 | -
rxn09657_c0: Thiamine transporter | Thiamin [extracellular space] + H+ [extracellular space] <-> Thiamin [cytosol] + H+ [cytosol] | several | - | PKM72187.1 | -
rxn08475_c0: iron (II) transport via diffusion (extracellular to periplasm) | Fe2+ [cytosol] <-> Fe2+ [extracellular space] | several | - | PKM71615.1 or PKM71832.1 | -
rxn05549_c0: monosaccharide-transporting ATPase | Thyminose [extracellular space] + H2O [cytosol] + ATP [cytosol] -> Thyminose [cytosol] + ADP [cytosol] + Phosphate [cytosol] + H+ [cytosol] | several | 3.6.3.17 | PKM73628.1 | -
rxn05181_c0: Glycine betaine transport via ABC system | BET [extracellular space] + H2O [cytosol] + ATP [cytosol] -> BET [cytosol] + ADP [cytosol] + Phosphate [cytosol] + H+ [cytosol] | several | 3.A.1.12.- | PKM73396.1 | -
rxn05312_c0: Inorganic phosphate transporter | Phosphate [cytosol] + H+ [cytosol] -> Phosphate [extracellular space] + H+ [extracellular space] | several | 2.A.20.-.- | PKM72933.1 | -
rxn05559_c0: formate transport in via proton symport | Formate [extracellular space] + H+ [extracellular space] <-> Formate [cytosol] + H+ [cytosol] | several | - | PKM72049.1 | -
rxn12851_c0: Gly-Try ABC transporters | Gly-Tyr [extracellular space] + H2O [cytosol] + ATP [cytosol] -> ADP [cytosol] + Phosphate [cytosol] + H+ [cytosol] + Gly-Tyr [cytosol] | several | 3.A.1.5.- | PKM73384.1 | -
rxn05209_c0: Proton sodium antiport | H+ [cytosol] + Na+ [extracellular space] <-> H+ [extracellular space] + Na+ [cytosol] | several | - | PKM72911.1 or PKM71790.1 | -
rxn05618_c0: manganese transport in via proton symport | Mn2+ [extracellular space] + H+ [extracellular space] -> Mn2+ [cytosol] + H+ [cytosol] | several | 2.A.55.-.- | PKM73089.1 | -
rxn08241_c0: cobalt (Co+2) transport via diffusion (extracellular to periplasm) | Co2+ [cytosol] <-> Co2+ [extracellular space] | several | - | PKM72937.1 or PKM73723.1 | -
rxn08715_c0: Mercury (Hg+2) ABC transporter (periplasm) | Hg2+ [cytosol] + H2O [cytosol] + ATP [cytosol] -> Hg2+ [extracellular space] + ADP [cytosol] + Phosphate [cytosol] + H+ [cytosol] | several | - | PKM74025.1 or PKM73849.1 or PKM73875.1 or PKM72558.1 | -
rxn05544_c0: oligopeptide-transporting ATPase | Ala-Leu [extracellular space] + H2O [cytosol] + ATP [cytosol] -> ADP [cytosol] + Phosphate [cytosol] + H+ [cytosol] + Ala-Leu [cytosol] | several | 3.6.3.23, 3.A.1.5.- | PKM73384.1 | -
rxn05171_c0: nitrate-transporting ATPase | Nitrate [extracellular space] + H2O [cytosol] + ATP [cytosol] -> Nitrate [cytosol] + ADP [cytosol] + Phosphate [cytosol] + H+ [cytosol] | several | 3.6.3.26, 7.3.2.e | PKM73158.1 | -
rxn10121_c0: Nitrate reductase (Menaquinol-8) | H+ [extracellular space] + Nitrate [cytosol] + Menaquinol 8 [cytosol] -> H2O [cytosol] + Nitrite [cytosol] + Menaquinone 8 [cytosol] | several | - | - | -
rxn05537_c0: oligopeptide-transporting ATPase | gly-asp-L [extracellular space] + H2O [cytosol] + ATP [cytosol] -> ADP [cytosol] + Phosphate [cytosol] + H+ [cytosol] + gly-asp-L [cytosol] | several | 3.6.3.23 | PKM73384.1 | -
rxn05538_c0: Dipeptide transport via ABC system (gly-pro-L) | gly-pro-L [extracellular space] + H2O [cytosol] + ATP [cytosol] -> ADP [cytosol] + Phosphate [cytosol] + H+ [cytosol] + gly-pro-L [cytosol] | several | 3.A.1.5.- | PKM73384.1 | -
rxn12849_c0: Gly-Leu ABC transporters | Gly-Leu [extracellular space] + H2O [cytosol] + ATP [cytosol] -> ADP [cytosol] + Phosphate [cytosol] + H+ [cytosol] + Gly-Leu [cytosol] | several | 3.A.1.5.- | PKM73384.1 | -
rxn05179_c0: nonpolar-amino-acid-transporting ATPase | L-Isoleucine [extracellular space] + H2O [cytosol] + ATP [cytosol] -> ADP [cytosol] + Phosphate [cytosol] + H+ [cytosol] + L-Isoleucine [cytosol] | several | 3.6.3.22 | PKM74239.1 or PKM72213.1 or PKM72032.1 or PKM72031.1 or PKM73967.1 or PKM72214.1 or PKM72034.1 or PKM73966.1 or PKM72212.1 or PKM72033.1 or PKM72211.1 or PKM73965.1 or PKM72215.1 or PKM72030.1 or PKM73968.1 | -
rxn05223_c0: Biotin ABC transporter | BIOT [extracellular space] + H2O [cytosol] + ATP [cytosol] -> ADP [cytosol] + Phosphate [cytosol] + H+ [cytosol] + BIOT [cytosol] | several | - | PKM73823.1 | -
rxn05596_c0: potassium transport out via proton antiport | H+ [extracellular space] + K+ [cytosol] <-> H+ [cytosol] + K+ [extracellular space] | several | 2.A.37.-.- | PKM72179.1 | -
rxn05187_c0: Vitamin ABC transport | Vitamin B12 [extracellular space] + H2O [cytosol] + ATP [cytosol] -> Vitamin B12 [cytosol] + ADP [cytosol] + Phosphate [cytosol] + H+ [cytosol] | several | - | PKM72990.1 | -
rxn05534_c0: Dipeptide transport via ABC system (gly-glu) | gly-glu-L [extracellular space] + H2O [cytosol] + ATP [cytosol] -> ADP [cytosol] + Phosphate [cytosol] + H+ [cytosol] + gly-glu-L [cytosol] | several | - | PKM73384.1 | -
rxn05540_c0: oligopeptide-transporting ATPase | Ala-Gln [extracellular space] + H2O [cytosol] + ATP [cytosol] -> ADP [cytosol] + Phosphate [cytosol] + H+ [cytosol] + Ala-Gln [cytosol] | several | 3.6.3.23, 3.A.1.5.- | PKM73384.1 | -
rxn05197_c0: Uracil permease | Uracil [extracellular space] + H+ [extracellular space] <-> H+ [cytosol] + Uracil [cytosol] | several | 2.A.40.-.- | PKM72187.1 or PKM72204.1 | -
rxn05536_c0: Dipeptide transport via ABC system (met-ala) | met-L-ala-L [extracellular space] + H2O [cytosol] + ATP [cytosol] -> ADP [cytosol] + Phosphate [cytosol] + H+ [cytosol] + met-L-ala-L [cytosol] | several | 3.A.1.5.- | PKM73384.1 | -
rxn05168_c0: nonpolar-amino-acid-transporting ATPase | L-Valine [extracellular space] + H2O [cytosol] + ATP [cytosol] -> ADP [cytosol] + Phosphate [cytosol] + H+ [cytosol] + L-Valine [cytosol] | several | 3.6.3.22 | PKM74239.1 or PKM72213.1 or PKM72032.1 or PKM72031.1 or PKM73967.1 or PKM72214.1 or PKM72034.1 or PKM73966.1 or PKM72212.1 or PKM72033.1 or PKM72211.1 or PKM73965.1 or PKM72215.1 or PKM72030.1 or PKM73968.1 | -
rxn05546_c0: Dipeptide transport via ABC system (gly-asn) | gly-asn-L [extracellular space] + H2O [cytosol] + ATP [cytosol] -> gly-asn-L [cytosol] + ADP [cytosol] + Phosphate [cytosol] + H+ [cytosol] | several | 3.A.1.5.- | PKM73384.1 | -
rxn05543_c0: oligopeptide-transporting ATPase | Ala-His [extracellular space] + H2O [cytosol] + ATP [cytosol] -> ADP [cytosol] + Phosphate [cytosol] + H+ [cytosol] + Ala-His [cytosol] | several | 3.6.3.23, 3.A.1.5.- | PKM73384.1 | -
rxn08070_c0: Adenosylcobalamin transport via ABC system (periplasm) | Calomide [extracellular space] + H2O [cytosol] + ATP [cytosol] -> Calomide [cytosol] + ADP [cytosol] + Phosphate [cytosol] + H+ [cytosol] | several | 3.6.3.33 | PKM72990.1 | -
rxn08098_c0: D-alanyl-D-alanine (DalaDala) transport via ABC system (periplasm) | Ala-Ala [extracellular space] + H2O [cytosol] + ATP [cytosol] -> ADP [cytosol] + Phosphate [cytosol] + H+ [cytosol] + Ala-Ala [cytosol] | several | 3.6.3.23 | PKM74371.1 or PKM74369.1 or PKM73382.1 | -
rxn05319_c0: H2Ot5 | H2O [cytosol] -> H2O [extracellular space] | several | - | - | -
rxn05195_c0: ATP phosphohydrolase (ferric-ion-transporting) | fe3 [extracellular space] + H2O [cytosol] + ATP [cytosol] -> fe3 [cytosol] + ADP [cytosol] + Phosphate [cytosol] + H+ [cytosol] | several | 3.6.3.30, 7.2.2.e | - | -
rxn05468_c0: O2 transport via diffusion | O2 [extracellular space] <-> O2 [cytosol] | several | - | - | -
rxn05467_c0: CO2 transporter via diffusion | CO2 [extracellular space] <-> CO2 [cytosol] | several | - | - | -
rxn05318_c0: ADNt2r | H+ [extracellular space] + Adenosine [extracellular space] -> H+ [cytosol] + Adenosine [cytosol] | several | - | - | -
rxn10832_c0: CoA transporter | CoA [extracellular space] -> CoA [cytosol] | several | - | - | -
rxn09689_c0: Transport of 7,8-diaminononanoate, extracellular | 7-8-Diaminononanoate [cytosol] + H+ [cytosol] -> H+ [extracellular space] + 7-8-Diaminononanoate [extracellular space] | several | - | - | -
rxn10124_c0: NADH dehydrogenase (demethylmenaquinone-8 & 2.8 protons) | NAD [cytosol] + 2.8 H+ [extracellular space] + 2-Demethylmenaquinol 8 [cytosol] -> NADH [cytosol] + 3.8 H+ [cytosol] + 2-Demethylmenaquinone 8 [cytosol] | several | 1.6.5.3 | - | -
rxn05148_c0: Heme transport via ABC system | H2O [cytosol] + ATP [cytosol] + Heme [extracellular space] -> ADP [cytosol] + Phosphate [cytosol] + Heme [cytosol] + H+ [cytosol] | several | - | - | -
rxn05663_c0: L-tryptophan transport in via proton symport | L-Tryptophan [extracellular space] + H+ [extracellular space] -> L-Tryptophan [cytosol] + H+ [cytosol] | several | 2.A.3.1.- | - | -
rxn09701_c0: Transport of 8-amino-7-oxononanoate, extracellular | H+ [extracellular space] + 8-Amino-7-oxononanoate [extracellular space] -> H+ [cytosol] + 8-Amino-7-oxononanoate [cytosol] | several | - | - | -
rxn05255_c0: folate transport via proton simport | H+ [extracellular space] + Folate [extracellular space] -> H+ [cytosol] + Folate [cytosol] | several | - | - | -
rxn07917_c0: 1,2 diacylglycerol transport via flipping (periplasm to cytoplasm, n-C18:0) | 1,2-Diacyl-sn-glycerol dioctadecanoyl [extracellular space] -> 1,2-Diacyl-sn-glycerol dioctadecanoyl [cytosol] | several | - | - | -
rxn08233_c0: Chloride/proton antiport | H+ [cytosol] + 2 Cl- [extracellular space] -> H+ [extracellular space] + 2 Cl- [cytosol] | several | - | - | -
rxn29260_c0: TRANS-RXNBWI-115525 | H+ [cytosol] + fe3 [extracellular space] -> H+ [extracellular space] + fe3 [cytosol] | several | - | - | -
rxn10481_c0: Copper transport via ABC system | Cu2+ [extracellular space] + H2O [cytosol] + ATP [cytosol] -> Cu2+ [cytosol] + ADP [cytosol] + Phosphate [cytosol] + H+ [cytosol] | several | - | PKM74025.1 or PKM73849.1 or PKM73875.1 or PKM72558.1 | -
rxn05528_c0: Copper-transporting ATPase | H2O [cytosol] + ATP [cytosol] + Cu2+ [cytosol] -> ADP [cytosol] + Phosphate [cytosol] + Cu2+ [extracellular space] + H+ [cytosol] | several | 3.6.3.-, 3.6.3.4, 3.A.3.-.- | PKM74025.1 or PKM73849.1 or PKM73875.1 or PKM72558.1 | -
rxn05160_c0: monosaccharide-transporting ATPase | D-Ribose [extracellular space] + H2O [cytosol] + ATP [cytosol] -> ADP [cytosol] + Phosphate [cytosol] + H+ [cytosol] + D-Ribose [cytosol] | several | 3.6.3.17 | PKM73628.1 or PKM73519.1 or PKM73584.1 | -
rxn05644_c0: D-ribose transport out via ABC system | H2O [cytosol] + ATP [cytosol] + D-Ribose [cytosol] -> ADP [cytosol] + Phosphate [cytosol] + H+ [cytosol] + D-Ribose [extracellular space] | several | 3.A.1.2.- | PKM73628.1 | -
rxn05616_c0: magnesium transport in/out via permease (no H+) | Mg [cytosol] <-> Mg [extracellular space] | several | 1.A.35.-.- | PKM72937.1 or PKM73723.1 | -
rxn08924_c0: Mg2+-importing ATPase | H2O [cytosol] + ATP [cytosol] + Mg [extracellular space] -> ADP [cytosol] + Phosphate [cytosol] + H+ [cytosol] + Mg [cytosol] | several | 3.6.3.2, 7.2.2.m | - | -
rxn08921_c0: magnesium (Mg+2) transport in/out via proton antiport (periplasm) | 2 H+ [cytosol] + Mg [extracellular space] -> 2 H+ [extracellular space] + Mg [cytosol] | several | - | - | -